One subsystem of Capsella_grandiflora_SEED_model (dengxiao01/model_contorl), a genome-scale metabolic model of Capsella grandiflora: 14 reactions and 3 genes.
The model file names no subsystems; reactions are grouped by the subsystem or pathway that their identifiers have in BiGG, VMH, KEGG or MetaCyc, so a group may be only a fragment of its pathway.

1. Pyridoxine:NADP+ 4-oxidoreductase, EC 1.1.1.65
   NADP + Pyridoxol <-> NADPH + H+ + Pyridoxal  (cytosol_0)
   Genes: Cagra.2460s0008.1

2. pyridoxal-5'-phosphate phosphohydrolase, EC 3.1.3.74
   H2O + Pyridoxal phosphate <-> Phosphate + Pyridoxal  (cytosol_0)
   Genes: unknown gene

3. ATP:pyridoxal 5'-phosphotransferase, EC 2.7.1.35
   ATP + Pyridoxal -> ADP + Pyridoxal phosphate + H+  (cytosol_0)
   Genes: Cagra.1857s0003.1

4. Pyridoxamine:pyruvate aminotransferase, EC 2.6.1.30
   Pyruvate + PM <-> L-Alanine + Pyridoxal  (cytosol_0)
   Genes: unknown gene

5. Pyridoxine:NADP+ 4-oxidoreductase, EC 1.1.1.65
   NADP + Pyridoxol <-> NADPH + H+ + Pyridoxal  (stroma_0)
   Genes: Cagra.2460s0008.1

6. ATP:pyridoxal 5'-phosphotransferase, EC 2.7.1.35
   ATP + Pyridoxal -> ADP + Pyridoxal phosphate + H+  (stroma_0)
   Genes: Cagra.1857s0003.1

7. ATP pyridoxine 5 phosphotransferase, EC 2.7.1.-, 2.7.1.35
   ATP + Pyridoxol -> ADP + H+ + Pyridoxine phosphate  (cytosol_0)
   Genes: Cagra.1857s0003.1

8. Pyridoxine 5-phosphate:oxygen oxidoreductase (deaminating), EC 1.4.3.5
   O2 + Pyridoxine phosphate -> Pyridoxal phosphate + H2O2  (cytosol_0)
   Genes: Cagra.2776s0021.1

9. ATP pyridoxine 5 phosphotransferase d0, EC 2.7.1.-, 2.7.1.35
   ATP + Pyridoxol -> ADP + H+ + Pyridoxine phosphate  (stroma_0)
   Genes: Cagra.1857s0003.1

10. Pyridoxine 5-phosphate:oxygen oxidoreductase (deaminating), EC 1.4.3.5
   O2 + Pyridoxine phosphate -> Pyridoxal phosphate + H2O2  (stroma_0)
   Genes: Cagra.2776s0021.1

11. ATP:pyridoxal 5'-phosphotransferase, EC 2.7.1.35
   ATP + PM -> ADP + H+ + Pyridoxamine phosphate  (cytosol_0)
   Genes: Cagra.1857s0003.1

12. Pyridoxamine-5'-phosphate:oxygen oxidoreductase (deaminating), EC 1.4.3.5
   H2O + O2 + Pyridoxamine phosphate -> NH3 + Pyridoxal phosphate + H2O2  (cytosol_0)
   Genes: Cagra.2776s0021.1

13. ATP:pyridoxal 5'-phosphotransferase, EC 2.7.1.35
   ATP + PM -> ADP + H+ + Pyridoxamine phosphate  (stroma_0)
   Genes: Cagra.1857s0003.1

14. Pyridoxamine-5'-phosphate:oxygen oxidoreductase (deaminating), EC 1.4.3.5
   H2O + O2 + Pyridoxamine phosphate -> NH3 + Pyridoxal phosphate + H2O2  (stroma_0)
   Genes: Cagra.2776s0021.1

Genes: Cagra.1857s0003.1, Cagra.2776s0021.1, Cagra.2460s0008.1

Subsystem: Vitamin B6 metabolism